One subsystem of KBase model GCF_000166055.1, a genome-scale metabolic model of Rhodomicrobium vannielii ATCC 17100: 87 reactions and 10 genes.
The model file names no subsystems; reactions are grouped by the subsystem or pathway that their identifiers have in BiGG, VMH, KEGG or MetaCyc, so a group may be only a fragment of its pathway.

reaction | equation | compartment | EC | gene rule | PMID
Lysophospholipase L1 (2-acylglycerophosphoethanolamine, n-C16:1) (periplasm) | H2O + 1-Acyl-sn-glycero-3-phosphoethanolamine hexadec-9-enoyl ⇌ H+ + Glycerophosphoethanolamine + hexadecenoate | cytosol | 3.1.1.5 | RVAN_RS13165 or RVAN_RS01685 | -
Lysophospholipase L2 (2-acylglycerophosphoethanolamine, n-C12:0) | H2O + 2-Acyl-sn-glycero-3-phosphoethanolamine dodecanoyl ⇌ H+ + Glycerophosphoethanolamine + ddca | cytosol | 3.1.1.5 | RVAN_RS13165 or RVAN_RS01685 | -
Lysophospholipase L1 (2-acylglycerophosphoethanolamine, n-C18:1) (periplasm) | H2O + L-2-Lysophosphatidylethanolamine ⇌ H+ + Glycerophosphoethanolamine + octadecenoate | cytosol | 3.1.1.5 | RVAN_RS13165 or RVAN_RS01685 | -
Lysophospholipase L2 (2-acylglycerophosphoethanolamine, n-C16:0) | H2O + 2-Acyl-sn-glycero-3-phosphoethanolamine (n-C16:0) ⇌ H+ + Palmitate + Glycerophosphoethanolamine | cytosol | 3.1.1.5 | RVAN_RS13165 or RVAN_RS01685 | -
Lysophospholipase L1 (2-acylglycerophosphotidate, n-C16:0) (periplasm) | H2O + 1-hexadecanoyl-sn-glycerol 3-phosphate ⇌ 2 H+ + Glycerol-3-phosphate + Palmitate | cytosol | 3.1.1.5 | RVAN_RS13165 or RVAN_RS01685 | -
Lysophospholipase L2 (2-acylglycerophosphotidate, n-C12:0) | H2O + 2-dodecanoyl-sn-glycerol 3-phosphate ⇌ 2 H+ + Glycerol-3-phosphate + ddca | cytosol | 3.1.1.5 | RVAN_RS13165 or RVAN_RS01685 | -
Lysophospholipase L1 (2-acylglycerophosphotidate, n-C12:0) (periplasm) | H2O + 1-dodecanoyl-sn-glycerol 3-phosphate ⇌ H+ + Glycerol-3-phosphate + ddca | cytosol | 3.1.1.5 | RVAN_RS13165 or RVAN_RS01685 | -
Lysophospholipase L2 (2-acylglycerophosphotidate, n-C18:1) | H2O + 2-octadec-11-enoyl-sn-glycerol 3-phosphate ⇌ 2 H+ + Glycerol-3-phosphate + octadecenoate | cytosol | 3.1.1.5 | RVAN_RS13165 or RVAN_RS01685 | -
Lysophospholipase L1 (2-acylglycerophosphotidate, n-C18:1) (periplasm) | H2O + 1-octadec-11-enoyl-sn-glycerol 3-phosphate ⇌ 2 H+ + Glycerol-3-phosphate + octadecenoate | cytosol | 3.1.1.5 | RVAN_RS13165 or RVAN_RS01685 | -
sn-Glycerol-3-phosphate:NADP+ 2-oxidoreductase | NADP + Glycerol-3-phosphate ⇌ NADPH + H+ + Glycerone-phosphate | cytosol | 1.1.1.94 | RVAN_RS11160 | -
sn-Glycerol-3-phosphate:NAD+ 2-oxidoreductase | NAD + Glycerol-3-phosphate ⇌ NADH + H+ + Glycerone-phosphate | cytosol | 1.1.1.8, 1.1.1.94 | RVAN_RS11160 | -
glycerol-3-phosphate acyltransferase (C18:0) | H+ + Glycerol-3-phosphate + Octadecanoyl-ACP → ACP + 1-octadecanoyl-sn-glycerol 3-phosphate | cytosol | 2.3.1.15 | RVAN_RS12260 and RVAN_RS06540 | -
Lysophospholipase L1 (2-acylglycerophosphotidate, n-C18:0) (periplasm) | H2O + 1-octadecanoyl-sn-glycerol 3-phosphate ⇌ H+ + Glycerol-3-phosphate + ocdca | cytosol | 3.1.1.5 | RVAN_RS13165 or RVAN_RS01685 | -
Phosphatidylglycerol synthase (n-C16:0) | Glycerol-3-phosphate + CDP-1,2-dihexadecanoylglycerol ⇌ CMP + Phosphatidylglycerophosphate dihexadecanoyl | cytosol | 2.7.8.5 | RVAN_RS00485 | -
Phosphatidylglycerol synthase (n-C18:1) | Glycerol-3-phosphate + CDP-1,2-dioctadec-11-enoylglycerol ⇌ CMP + Phosphatidylglycerophosphate dioctadec-11-enoyl | cytosol | 2.7.8.5 | RVAN_RS00485 | -
Lysophospholipase L2 (2-acylglycerophosphotidate, n-C18:0) | H2O + 2-octadecanoyl-sn-glycerol 3-phosphate ⇌ 2 H+ + Glycerol-3-phosphate + ocdca | cytosol | 3.1.1.5 | RVAN_RS13165 or RVAN_RS01685 | -
Lysophospholipase L2 (2-acylglycerophosphotidate, n-C16:1) | H2O + 2-hexadec-9-enoyl-sn-glycerol 3-phosphate ⇌ 2 H+ + Glycerol-3-phosphate + hexadecenoate | cytosol | 3.1.1.5 | RVAN_RS13165 or RVAN_RS01685 | -
glycerol-3-phosphate acyltransferase (C12:0) | Glycerol-3-phosphate + Dodecanoyl-ACP → ACP + 1-dodecanoyl-sn-glycerol 3-phosphate | cytosol | 2.3.1.15 | RVAN_RS12260 and RVAN_RS06540 | -
1-tetradecanoyl-sn-glycerol 3-phosphate O-acyltransferase (n-C12:0) | H+ + Dodecanoyl-ACP + 1-dodecanoyl-sn-glycerol 3-phosphate → ACP + 1,2-didodecanoyl-sn-glycerol 3-phosphate | cytosol | 2.3.1.51 | RVAN_RS05925 | -
CDP-diacylglycerol synthetase (n-C12:0) | CTP + 1,2-didodecanoyl-sn-glycerol 3-phosphate ⇌ PPi + H+ + CDP-1,2-didodecanoylglycerol | cytosol | 2.7.7.41 | RVAN_RS10045 | -
Phosphatidylserine syntase (n-C12:0) | L-Serine + CDP-1,2-didodecanoylglycerol → CMP + 2 H+ + phosphatidylserine didodecanoyl | cytosol | 2.7.8.8 | RVAN_RS12030 | -
Phosphatidylserine decarboxylase (n-C12:0) | 2 H+ + phosphatidylserine didodecanoyl ⇌ CO2 + phosphatidylethanolamine didodecanoyl | cytosol | 4.1.1.65 | RVAN_RS12035 | -
Phosphatidylglycerol synthase (n-C12:0) | Glycerol-3-phosphate + CDP-1,2-didodecanoylglycerol ⇌ CMP + Phosphatidylglycerophosphate didodecanoyl | cytosol | 2.7.8.5 | RVAN_RS00485 | -
Phosphatidylglycerol synthase (n-C18:0) | Glycerol-3-phosphate + CDP-1,2-dioctadecanoylglycerol ⇌ CMP + Phosphatidylglycerophosphate dioctadecanoyl | cytosol | 2.7.8.5 | RVAN_RS00485 | -
phosphatidylglycerol phosphate phosphatase (n-C18:0) | H2O + Phosphatidylglycerophosphate dioctadecanoyl → Phosphate + H+ + Phosphatidylglycerol dioctadecanoyl | cytosol | 3.1.3.27 | - | -
Lysophospholipase L2 (2-acylglycerophosphotidate, n-C16:0) | H2O + 2-hexadecanoyl-sn-glycerol 3-phosphate ⇌ 2 H+ + Glycerol-3-phosphate + Palmitate | cytosol | 3.1.1.5 | RVAN_RS13165 or RVAN_RS01685 | -
glycerol-3-phosphate acyltransferase (C14:0) | Glycerol-3-phosphate + Myristoyl-ACP → ACP + 1-tetradecanoyl-sn-glycerol 3-phosphate | cytosol | 2.3.1.15 | RVAN_RS12260 and RVAN_RS06540 | -
1-tetradecanoyl-sn-glycerol 3-phosphate O-acyltransferase (n-C14:0) | H+ + Myristoyl-ACP + 1-tetradecanoyl-sn-glycerol 3-phosphate → ACP + 1,2-ditetradecanoyl-sn-glycerol 3-phosphate | cytosol | 2.3.1.51 | RVAN_RS05925 | -
CDP-diacylglycerol synthetase (n-C14:0) | CTP + 1,2-ditetradecanoyl-sn-glycerol 3-phosphate ⇌ PPi + H+ + CDP-1,2-ditetradecanoylglycerol | cytosol | 2.7.7.41 | RVAN_RS10045 | -
Phosphatidylserine syntase (n-C14:0) | L-Serine + CDP-1,2-ditetradecanoylglycerol → CMP + 2 H+ + phosphatidylserine ditetradecanoyl | cytosol | 2.7.8.8 | RVAN_RS12030 | -
Phosphatidylserine decarboxylase (n-C14:0) | 2 H+ + phosphatidylserine ditetradecanoyl ⇌ CO2 + phosphatidylethanolamine ditetradecanoyl | cytosol | 4.1.1.65 | RVAN_RS12035 | -
Phosphatidylglycerol synthase (n-C14:0) | Glycerol-3-phosphate + CDP-1,2-ditetradecanoylglycerol ⇌ CMP + Phosphatidylglycerophosphate ditetradecanoyl | cytosol | 2.7.8.5 | RVAN_RS00485 | -
Lysophospholipase L1 (2-acylglycerophosphotidate, n-C14:0) (periplasm) | H2O + 1-tetradecanoyl-sn-glycerol 3-phosphate ⇌ H+ + Glycerol-3-phosphate + Myristic acid | cytosol | 3.1.1.5 | RVAN_RS13165 or RVAN_RS01685 | -
glycerol-3-phosphate acyltransferase (C18:1) | 2 H+ + Glycerol-3-phosphate + Octadecenoyl-ACP → ACP + 1-octadec-11-enoyl-sn-glycerol 3-phosphate | cytosol | 2.3.1.15 | RVAN_RS12260 and RVAN_RS06540 | -
1-octadec-7-enoyl-sn-glycerol 3-phosphate O-acyltransferase (n-C18:1) | H+ + Octadecenoyl-ACP + 1-octadec-11-enoyl-sn-glycerol 3-phosphate → ACP + 1,2-dioctadec-11-enoyl-sn-glycerol 3-phosphate | cytosol | 2.3.1.51 | RVAN_RS05925 | -
CDP-diacylglycerol synthetase (n-C18:1) | CTP + 1,2-dioctadec-11-enoyl-sn-glycerol 3-phosphate ⇌ PPi + H+ + CDP-1,2-dioctadec-11-enoylglycerol | cytosol | 2.7.7.41 | RVAN_RS10045 | -
Phosphatidylserine syntase (n-C18:1) | L-Serine + CDP-1,2-dioctadec-11-enoylglycerol → CMP + 2 H+ + phosphatidylserine dioctadec-11-enoyl | cytosol | 2.7.8.8 | RVAN_RS12030 | -
Phosphatidylserine decarboxylase (n-C18:1) | 2 H+ + phosphatidylserine dioctadec-11-enoyl ⇌ CO2 + phosphatidylethanolamine dioctadec-11-enoyl | cytosol | 4.1.1.65 | RVAN_RS12035 | -
Phosphatidylglycerol synthase (n-C14:1) | Glycerol-3-phosphate + CDP-1,2-ditetradec-7-enoylglycerol ⇌ CMP + Phosphatidylglycerophosphate ditetradec-7-enoyl | cytosol | 2.7.8.5 | RVAN_RS00485 | -
Lysophospholipase L2 (2-acylglycerophosphotidate, n-C14:0) | H2O + 2-tetradecanoyl-sn-glycerol 3-phosphate ⇌ 2 H+ + Glycerol-3-phosphate + Myristic acid | cytosol | 3.1.1.5 | RVAN_RS13165 or RVAN_RS01685 | -
glycerol-3-phosphate acyltransferase (C14:1) | 2 H+ + Glycerol-3-phosphate + Tetradecenoyl-ACP → ACP + 1-tetradec-7-enoyl-sn-glycerol 3-phosphate | cytosol | 2.3.1.15 | RVAN_RS12260 and RVAN_RS06540 | -
Lysophospholipase L1 (2-acylglycerophosphotidate, n-C14:1) (periplasm) | H2O + 1-tetradec-7-enoyl-sn-glycerol 3-phosphate → 2 H+ + Glycerol-3-phosphate + tetradecenoate | cytosol | 3.1.1.5 | RVAN_RS13165 or RVAN_RS01685 | -
glycerol-3-phosphate acyltransferase (C16:1) | 2 H+ + Glycerol-3-phosphate + Hexadecenoyl-ACP → ACP + 1-hexadec-9-enoyl-sn-glycerol 3-phosphate | cytosol | 2.3.1.15 | RVAN_RS12260 and RVAN_RS06540 | -
1-hexadec-7-enoyl-sn-glycerol 3-phosphate O-acyltransferase (n-C16:1) | H+ + Hexadecenoyl-ACP + 1-hexadec-9-enoyl-sn-glycerol 3-phosphate → ACP + 1,2-dihexadec-9-enoyl-sn-glycerol 3-phosphate | cytosol | 2.3.1.51 | RVAN_RS05925 | -
CDP-diacylglycerol synthetase (n-C16:1) | CTP + 1,2-dihexadec-9-enoyl-sn-glycerol 3-phosphate ⇌ PPi + H+ + CDP-1,2-dihexadec-9-enoylglycerol | cytosol | 2.7.7.41 | RVAN_RS10045 | -
Phosphatidylserine syntase (n-C16:1) | L-Serine + CDP-1,2-dihexadec-9-enoylglycerol → CMP + 2 H+ + phosphatidylserine dihexadec-9-enoyl | cytosol | 2.7.8.8 | RVAN_RS12030 | -
Phosphatidylserine decarboxylase (n-C16:1) | 2 H+ + phosphatidylserine dihexadec-9-enoyl ⇌ CO2 + phosphatidylethanolamine dihexadec-9enoyl | cytosol | 4.1.1.65 | RVAN_RS12035 | -
Phosphatidylglycerol synthase (n-C16:1) | Glycerol-3-phosphate + CDP-1,2-dihexadec-9-enoylglycerol ⇌ CMP + Phosphatidylglycerophosphate dihexadec-9-enoyl | cytosol | 2.7.8.5 | RVAN_RS00485 | -
Lysophospholipase L1 (2-acylglycerophosphotidate, n-C16:1) (periplasm) | H2O + 1-hexadec-9-enoyl-sn-glycerol 3-phosphate ⇌ 2 H+ + Glycerol-3-phosphate + hexadecenoate | cytosol | 3.1.1.5 | RVAN_RS13165 or RVAN_RS01685 | -
glycerol-3-phosphate acyltransferase (C16:0) | 2 H+ + Glycerol-3-phosphate + Palmitoyl-ACP → ACP + 1-hexadecanoyl-sn-glycerol 3-phosphate | cytosol | 2.3.1.15 | RVAN_RS12260 and RVAN_RS06540 | -
1-hexadecanoyl-sn-glycerol 3-phosphate O-acyltransferase (n-C16:0) | H+ + Palmitoyl-ACP + 1-hexadecanoyl-sn-glycerol 3-phosphate → ACP + 1,2-dihexadecanoyl-sn-glycerol 3-phosphate | cytosol | 2.3.1.51 | RVAN_RS05925 | -
CDP-diacylglycerol synthetase (n-C16:0) | CTP + 1,2-dihexadecanoyl-sn-glycerol 3-phosphate ⇌ PPi + H+ + CDP-1,2-dihexadecanoylglycerol | cytosol | 2.7.7.41 | RVAN_RS10045 | -
Phosphatidylserine syntase (n-C16:0) | L-Serine + CDP-1,2-dihexadecanoylglycerol → CMP + 2 H+ + phosphatidylserine dihexadecanoyl | cytosol | 2.7.8.8 | RVAN_RS12030 | -
Phosphatidylserine decarboxylase (n-C16:0) | 2 H+ + phosphatidylserine dihexadecanoyl ⇌ CO2 + phosphatidylethanolamine dihexadecanoyl | cytosol | 4.1.1.65 | RVAN_RS12035 | -
Lysophospholipase L1 (2-acylglycerophosphoglycerol, n-C16:1) (periplasm) | H2O + 1-Acyl-sn-glycero-3-phosphoglycerol hexadec-9-enoyl ⇌ H+ + Glycerophosphoglycerol + hexadecenoate | cytosol | 3.1.1.5 | RVAN_RS13165 or RVAN_RS01685 | -
Lysophospholipase L2 (2-acylglycerophosphoglycerol, n-C12:0) | H2O + 2-Acyl-sn-glycero-3-phosphoglycerol dodecanoyl ⇌ H+ + ddca + Glycerophosphoglycerol | cytosol | 3.1.1.5 | RVAN_RS13165 or RVAN_RS01685 | -
Lysophospholipase L1 (2-acylglycerophosphoethanolamine, n-C12:0) (periplasm) | H2O + 1-Acyl-sn-glycero-3-phosphoethanolamine dodecanoyl ⇌ H+ + Glycerophosphoethanolamine + ddca | cytosol | 3.1.1.5 | RVAN_RS13165 or RVAN_RS01685 | -
Lysophospholipase L2 (2-acylglycerophosphoethanolamine, n-C18:1) | H2O + 2-Acyl-sn-glycero-3-phosphoethanolamine octadec-11-enoyl ⇌ H+ + Glycerophosphoethanolamine + octadecenoate | cytosol | 3.1.1.5 | RVAN_RS13165 or RVAN_RS01685 | -
Lysophospholipase L2 (2-acylglycerophosphoethanolamine, n-C14:0) | H2O + 2-Acyl-sn-glycero-3-phosphoethanolamine tetradecanoyl ⇌ H+ + Glycerophosphoethanolamine + Myristic acid | cytosol | 3.1.1.5 | RVAN_RS13165 or RVAN_RS01685 | -
Lysophospholipase L2 (2-acylglycerophosphoethanolamine, n-C18:0) | H2O + 2-Acyl-sn-glycero-3-phosphoethanolamine (n-C18:0) ⇌ H+ + Glycerophosphoethanolamine + ocdca | cytosol | 3.1.1.5 | RVAN_RS13165 or RVAN_RS01685 | -
Lysophospholipase L1 (2-acylglycerophosphoethanolamine, n-C14:0) (periplasm) | H2O + 1-Acyl-sn-glycero-3-phosphoethanolamine tetradecanoyl ⇌ H+ + Glycerophosphoethanolamine + Myristic acid | cytosol | 3.1.1.5 | RVAN_RS13165 or RVAN_RS01685 | -
Lysophospholipase L1 (2-acylglycerophosphoethanolamine, n-C16:0) (periplasm) | H2O + 1-Acyl-sn-glycero-3-phosphoethanolamine hexadecanoyl ⇌ H+ + Palmitate + Glycerophosphoethanolamine | cytosol | 3.1.1.5 | RVAN_RS13165 or RVAN_RS01685 | -
Lysophospholipase L1 (2-acylglycerophosphoglycerol, n-C16:0) (periplasm) | H2O + 1-Acyl-sn-glycero-3-phosphoglycerol hexadecanoyl ⇌ H+ + Palmitate + Glycerophosphoglycerol | cytosol | 3.1.1.5 | RVAN_RS13165 or RVAN_RS01685 | -
Lysophospholipase L2 (2-acylglycerophosphoglycerol, n-C16:0) | H2O + 2-Acyl-sn-glycero-3-phosphoglycerol hexadecanoyl ⇌ H+ + Palmitate + Glycerophosphoglycerol | cytosol | 3.1.1.5 | RVAN_RS13165 or RVAN_RS01685 | -
Lysophospholipase L1 (2-acylglycerophosphoglycerol, n-C18:0) (periplasm) | H2O + 1-Acyl-sn-glycero-3-phosphoglycerol octadecanoyl ⇌ H+ + ocdca + Glycerophosphoglycerol | cytosol | 3.1.1.5 | RVAN_RS13165 or RVAN_RS01685 | -
Lysophospholipase L2 (2-acylglycerophosphoglycerol, n-C18:0) | H2O + 2-Acyl-sn-glycero-3-phosphoglycerol octadecanoyl ⇌ H+ + ocdca + Glycerophosphoglycerol | cytosol | 3.1.1.5 | RVAN_RS13165 or RVAN_RS01685 | -
Lysophospholipase L1 (2-acylglycerophosphoglycerol, n-C14:1) (periplasm) | H2O + 1-Acyl-sn-glycero-3-phosphoglycerol tetradec-7-enoyl ⇌ H+ + Glycerophosphoglycerol + tetradecenoate | cytosol | 3.1.1.5 | RVAN_RS13165 or RVAN_RS01685 | -
Lysophospholipase L2 (2-acylglycerophosphoglycerol, n-C14:0) | H2O + 2-Acyl-sn-glycero-3-phosphoglycerol tetradecanoyl ⇌ H+ + Glycerophosphoglycerol + Myristic acid | cytosol | 3.1.1.5 | RVAN_RS13165 or RVAN_RS01685 | -
Lysophospholipase L2 (2-acylglycerophosphoglycerol, n-C18:1) | H2O + 2-Acyl-sn-glycero-3-phosphoglycerol octadec-11-enoyl ⇌ H+ + Glycerophosphoglycerol + octadecenoate | cytosol | 3.1.1.5 | RVAN_RS13165 or RVAN_RS01685 | -
Lysophospholipase L1 (2-acylglycerophosphoglycerol, n-C12:0) (periplasm) | H2O + 1-Acyl-sn-glycero-3-phosphoglycerol dodecanoyl ⇌ H+ + ddca + Glycerophosphoglycerol | cytosol | 3.1.1.5 | RVAN_RS13165 or RVAN_RS01685 | -
Lysophospholipase L1 (2-acylglycerophosphoglycerol, n-C14:0) (periplasm) | H2O + 1-Acyl-sn-glycero-3-phosphoglycerol tetradecanoyl ⇌ H+ + Glycerophosphoglycerol + Myristic acid | cytosol | 3.1.1.5 | RVAN_RS13165 or RVAN_RS01685 | -
Lysophospholipase L1 (2-acylglycerophosphoglycerol, n-C18:1) (periplasm) | H2O + 1-Acyl-sn-glycero-3-phosphoglycerol octadec-11-enoyl ⇌ H+ + Glycerophosphoglycerol + octadecenoate | cytosol | 3.1.1.5 | RVAN_RS13165 or RVAN_RS01685 | -
Lysophospholipase L2 (2-acylglycerophosphoglycerol, n-C16:1) | H2O + 2-Acyl-sn-glycero-3-phosphoglycerol hexadec-9-enoyl ⇌ H+ + Glycerophosphoglycerol + hexadecenoate | cytosol | 3.1.1.5 | RVAN_RS13165 or RVAN_RS01685 | -
Lysophospholipase L2 (2-acylglycerophosphoethanolamine, n-C16:1) | H2O + 2-Acyl-sn-glycero-3-phosphoethanolamine hexadec-9-enoyl ⇌ H+ + Glycerophosphoethanolamine + hexadecenoate | cytosol | 3.1.1.5 | RVAN_RS13165 or RVAN_RS01685 | -
Lysophospholipase L1 (2-acylglycerophosphoethanolamine, n-C14:1) (periplasm) | H2O + 1-Acyl-sn-glycero-3-phosphoethanolamine tetradec-7-enoyl ⇌ H+ + Glycerophosphoethanolamine + tetradecenoate | cytosol | 3.1.1.5 | RVAN_RS13165 or RVAN_RS01685 | -
1-tetradec-7-enoyl-sn-glycerol 3-phosphate O-acyltransferase (n-C14:1) | H+ + Tetradecenoyl-ACP + 1-tetradec-7-enoyl-sn-glycerol 3-phosphate → ACP + 1,2-ditetradec-7-enoyl-sn-glycerol 3-phosphate | cytosol | 2.3.1.51 | RVAN_RS05925 | -
CDP-diacylglycerol synthetase (n-C14:1) | CTP + 1,2-ditetradec-7-enoyl-sn-glycerol 3-phosphate ⇌ PPi + H+ + CDP-1,2-ditetradec-7-enoylglycerol | cytosol | 2.7.7.41 | RVAN_RS10045 | -
Phosphatidylserine syntase (n-C14:1) | L-Serine + CDP-1,2-ditetradec-7-enoylglycerol → CMP + 2 H+ + phosphatidylserine ditetradec-7-enoyl | cytosol | 2.7.8.8 | RVAN_RS12030 | -
Phosphatidylserine decarboxylase (n-C14:1) | 2 H+ + phosphatidylserine ditetradec-7-enoyl ⇌ CO2 + phosphatidylethanolamine ditetradec-7-enoyl | cytosol | 4.1.1.65 | RVAN_RS12035 | -
1-octadecanoyl-sn-glycerol 3-phosphate O-acyltransferase (n-C18:0) | 2 H+ + Octadecanoyl-ACP + 1-octadecanoyl-sn-glycerol 3-phosphate → ACP + 1,2-dioctadecanoyl-sn-glycerol 3-phosphate | cytosol | 2.3.1.51 | RVAN_RS05925 | -
CDP-diacylglycerol synthetase (n-C18:0) | CTP + 1,2-dioctadecanoyl-sn-glycerol 3-phosphate ⇌ PPi + H+ + CDP-1,2-dioctadecanoylglycerol | cytosol | 2.7.7.41 | RVAN_RS10045 | -
Phosphatidylserine syntase (n-C18:0) | L-Serine + CDP-1,2-dioctadecanoylglycerol → CMP + 2 H+ + phosphatidylserine dioctadecanoyl | cytosol | 2.7.8.8 | RVAN_RS12030 | -
Phosphatidylserine decarboxylase (n-C18:0) | 2 H+ + phosphatidylserine dioctadecanoyl ⇌ CO2 + phosphatidylethanolamine dioctadecanoyl | cytosol | 4.1.1.65 | RVAN_RS12035 | -
Lysophospholipase L2 (2-acylglycerophosphoglycerol, n-C14:1) | H2O + 2-Acyl-sn-glycero-3-phosphoglycerol tetradec-7-enoyl → H+ + Glycerophosphoglycerol + tetradecenoate | cytosol | 3.1.1.5 | RVAN_RS13165 or RVAN_RS01685 | -
Lysophospholipase L2 (2-acylglycerophosphoethanolamine, n-C14:1) | H2O + 2-Acyl-sn-glycero-3-phosphoethanolamine tetradec-7-enoyl → H+ + Glycerophosphoethanolamine + tetradecenoate | cytosol | 3.1.1.5 | RVAN_RS13165 or RVAN_RS01685 | -
Lysophospholipase L1 (2-acylglycerophosphoethanolamine, n-C18:0) (periplasm) | H2O + H+ + L-2-Lysophosphatidylethanolamine → Glycerophosphoethanolamine + ocdca | cytosol | 3.1.1.5 | RVAN_RS13165 or RVAN_RS01685 | -
Lysophospholipase L2 (2-acylglycerophosphotidate, n-C14:1) | H2O + 2-tetradec-7-enoyl-sn-glycerol 3-phosphate → 2 H+ + Glycerol-3-phosphate + tetradecenoate | cytosol | 3.1.1.5 | RVAN_RS13165 or RVAN_RS01685 | -

Subsystem: Glycerophospholipid metabolism